AGORA 1.03 Atopobium parvulum DSM 20469: Glyoxylate and dicarboxylate metabolism
Organism: Atopobium parvulum DSM 20469
4 reactions and 4 genes.

1. Phosphoglycolate Phosphatase, EC 3.1.3.18
   2-phosphonatoglycolate(3-) + Water → glycolate + hydrogenphosphate  (cytosol)
   Genes: g.1956.peg.952 or g.1956.peg.1003

2. tartronate semialdehyde reductase, EC 1.1.1, 1.1.1.60
   2-Hydroxy-3-oxopropanoate + proton + Nicotinamide adenine dinucleotide - reduced ⇌ D-glycerate + Nicotinamide adenine dinucleotide  (cytosol)
   Genes: g.1956.peg.1152 or g.1956.peg.1152

3. Glycerate Kinase, EC 2.7.1.165, 2.7.1.31
   ATP + D-glycerate → D-Glycerate 2-phosphate + ADP + proton  (cytosol)
   Genes: g.1956.peg.799

4. tartronate semialdehyde reductase, NADP
   2-Hydroxy-3-oxopropanoate + proton + Nicotinamide adenine dinucleotide phosphate - reduced → D-glycerate + Nicotinamide adenine dinucleotide phosphate  (cytosol)
   Genes: g.1956.peg.1152 or g.1956.peg.1152

Genes: g.1956.peg.799, g.1956.peg.952, g.1956.peg.1003, g.1956.peg.1152